One subsystem of C_comes_ATCC27758 (cumbof/muODE), a genome-scale metabolic model of an organism or community that the file does not name: 3 reactions and 3 genes.

1. malonyl-CoA carboxy-lyase (acetyl-CoA-forming), EC 4.1.1.9
   H+ + Malonyl-CoA -> CO2 + Acetyl-CoA  (cytosol)
   Genes: NZ_DS499546_1_44

2. Methylmalonyl-CoA carboxy-lyase, EC 4.1.1.9
   Methylmalonyl-CoA -> CO2 + Propionyl-CoA  (cytosol)
   Genes: (NZ_DS499540_1_2 and NZ_DS499551_1_155) or NZ_DS499546_1_44

3. methylmalonyl-CoA carboxy-lyase, EC 4.1.1.9
   H+ + L-methylmalonyl-CoA -> CO2 + Propionyl-CoA  (cytosol)
   Genes: (NZ_DS499540_1_2 and NZ_DS499551_1_155) or NZ_DS499546_1_44

Subsystem: curacin A biosynthesis